One subsystem of 1262700.0 (lanl/friendlyNets), a genome-scale metabolic model of Anaerotruncus sp. CAG:528: 3 reactions and 2 genes.
The model file names no subsystems; reactions are grouped by the subsystem or pathway that their identifiers have in BiGG, VMH, KEGG or MetaCyc, so a group may be only a fragment of its pathway.

reaction | equation | compartment | EC | gene rule | PMID
ATP:D-fructose-6-phosphate 1-phosphotransferase | D-fructose-6-phosphate + ATP -> D-fructose-1,6-bisphosphate + ADP + H+ | cytosol | 2.7.1.11 | CDA12350.1 | -
D-fructose-1,6-bisphosphate D-glyceraldehyde-3-phosphate-lyase (glycerone-phosphate-forming) | D-fructose-1,6-bisphosphate <-> Glycerone-phosphate + Glyceraldehyde3-phosphate | cytosol | 4.1.2.13 | CDA13118.1 | -
S-(hydroxymethyl)glutathione synthase | Formaldehyde + GSH <-> S-(Hydroxymethyl)glutathione | cytosol | 4.4.1.22 | - | -

Subsystem: Methane metabolism